bsubtilis (hollowjellyfish0405/GEM-Analysis-gapseq-AlphaGEM-Zebrafish): acrylonitrile degradation I
Organism: an organism or community that the file does not name
7 reactions and 1 gene.

1. Acetamide amidohydrolase, EC 3.5.1.4
   H2O + Acetamide → NH3 + Acetate  (cytosol)
   Genes: sp_O06491_O06491
   KEGG R00321; MetaNetX MNXR95815

2. 2-phenylacetamide amidohydrolase, EC 3.5.1.4
   H2O + H+ + 2-Phenylacetamide → NH3 + PACT  (cytosol)
   Genes: sp_O06491_O06491
   KEGG R02540; MetaNetX MNXR95813

3. Indole-3-acetamide amidohydrolase, EC 3.5.1.4
   H2O + Indole-3-acetamide → NH3 + Indoleacetate  (cytosol)
   Genes: sp_O06491_O06491
   KEGG R03096; MetaNetX MNXR95814

4. 4-Guanidinobutanamide amidohydrolase, EC 3.5.1.4
   H2O + 4-Guanidinobutanamide → NH3 + 4-Guanidinobutanoate  (cytosol)
   Genes: sp_O06491_O06491
   KEGG R03180; MetaNetX MNXR95812

5. AMID5, EC 3.5.1.4
   H2O + Acrylamide → NH3 + Acrylate  (cytosol)
   Genes: sp_O06491_O06491
   KEGG R05551; MetaNetX MNXR95816

6. Acylamide aminohydrolase, EC 3.5.1.4
   H2O + Benzamide → NH3 + Benzoate  (cytosol)
   Genes: sp_O06491_O06491
   KEGG R05590; MetaNetX MNXR109702

7. Monocarboxylic acid amide amidohydrolase, EC 3.5.1.4
   H2O + Monocarboxylic acid amide → NH3 + Carboxylic acid  (cytosol)
   Genes: sp_O06491_O06491
   KEGG R03909; MetaNetX MNXR108518